Model Exported from COBRA Toolbox (hongzhonglu/yeast_GEM_multi_omics_analysis): Alternate carbon metabolism
Organism: Saccharomyces cerevisiae S288C
10 reactions and 3 genes.

- H2O + 4-nitrophenyl phosphate <-> H+ + phosphate + 4-nitrophenol in the cytoplasm. 4-nitrophenyl phosphate phosphohydrolase, encoded by PHO13. added after new annotation (PR #142)
- H2O + NAD + trans-3-Chloroallyl aldehyde <-> 2 H+ + NADH + trans-3-Chloroacrylic acid in the cytoplasm. Fatty aldehyde dehydrogenase HFD1 (EC 1.2.1.3), encoded by HFD1. added after new annotation (PR #142) | model.S(942,3664) curated (PR #222) | model.S(947,3664) curated (PR #222)
- H2O + NAD + cis-3-Chloroallyl aldehyde <-> 2 H+ + NADH + cis-3-Chloroacrylic acid in the cytoplasm. Fatty aldehyde dehydrogenase HFD1 (EC 1.2.1.3), encoded by HFD1. added after new annotation (PR #142) | model.S(942,3665) curated (PR #222) | model.S(947,3665) curated (PR #222)
- H2O + NAD + Chloroacetaldehyde <-> 2 H+ + NADH + Chloroacetic acid in the cytoplasm. Chloroacetaldehyde:NAD+ oxidoreductase, encoded by HFD1. added after new annotation (PR #142) | model.S(601,3666) curated (PR #222)
- H2O + NAD + Perillyl aldehyde <-> 2 H+ + NADH + Perillic acid in the cytoplasm. Aldehyde:NAD+ oxidoreductase, encoded by HFD1. added after new annotation (PR #142) | model.S(601,3667) curated (PR #222)
- H2O + methyl alpha-D-glucopyranoside <-> D-glucose + methanol in the cytoplasm. beta-glucosidase (methyl-alpha-D-glucoside), no gene assigned.
- D-arabinose + H+ + NADPH -> NADP(+) + D-arabinitol in the cytoplasm. arabinose reductase (D-arabinose), no gene assigned. added after the Biolog update (PR #149); D-arabinose_C Source
- D-arabinose + NADP(+) -> D-arabinono-1,4-lactone + H+ + NADPH in the cytoplasm. D-arabinose 1-dehydrogenase (NADP), encoded by ARA1.
- acetate + H+ + Hydroquinone -> H2O + 4-hydroxyphenyl acetate in the cytoplasm. Carboxylic ester hydrolases, no gene assigned. metabolites observed in metabolomics data (PR #156)
- H+ + 3-oxopropanoate -> acetaldehyde + CO2 in the cytoplasm. 3-oxopropanoate carboxy-lyase, no gene assigned. metabolites observed in metabolomics data (PR #156)

Genes: ARA1, PHO13, HFD1